Pseudomonas_mandelii (AuReMe/HoloInteract): 4-amino-2-methyl-5-diphosphomethylpyrimidine biosynthesis II
Organism: Pseudomonas mandelii
4 reactions and 4 genes.

reaction | equation | compartment | EC | gene rule | PMID
PNKIN-RXN: pyridoxal kinase PdxY | ATP + pyridoxine -> H+ + ADP + pyridoxine 5'-phosphate | cytosol | - | K3369_RS00625 | -
PNPOXI-RXN: pyridoxamine 5'-phosphate oxidase | dioxygen + pyridoxine 5'-phosphate -> hydrogen peroxide + pyridoxal 5'-phosphate | cytosol | - | (K3369_RS15190) or (K3369_RS07390) | -
PYRIDOXKIN-RXN: pyridoxal kinase PdxY | pyridoxal + ATP -> pyridoxal 5'-phosphate + H+ + ADP | cytosol | - | K3369_RS00625 | -
PYRIMSYN3-RXN: hydroxymethylpyrimidine/phosphomethylpyrimidine kinase | 4-amino-2-methyl-5-(phosphooxymethyl)pyrimidine + ATP -> 4-amino-2-methyl-5-(diphosphooxymethyl)pyrimidine + ADP | cytosol | - | K3369_RS27515 | -

Genes: K3369_RS00625, K3369_RS15190, K3369_RS07390, K3369_RS27515